Path2Models BMID000000140780: Pentose phosphate pathway
Organism: Corynebacterium pseudotuberculosis (strain FRC41)
22 reactions and 31 genes.
The model assigns no subsystems; reactions are grouped by the KEGG pathway of their KEGG reaction, so a group may be only a fragment of its pathway. Arrows are two-way because the pipeline did not curate directions.

- D-fructofuranose 1,6-bisphosphate(4-) <=> D-glyceraldehyde 3-phosphate + glycerone phosphate in the intracellular. D-fructose-1,6-bisphosphate D-glyceraldehyde-3-phosphate-lyase (glycerone-phosphate-forming) (EC 4.1.2.13), encoded by cpfrc_01862 or MetaCyc_GH5Y_1919_MONOMER. KEGG R01068, R01070.
- D-glyceraldehyde 3-phosphate + acetaldehyde <=> 2-deoxy-D-ribofuranose 5-phosphate(2-) in the intracellular. 2-deoxy-D-ribose-5-phosphate acetaldehyde-lyase (D-glyceraldehyde-3-phosphate-forming) (EC 4.1.2.4), encoded by cpfrc_00164 or MetaCyc_GH5Y_174_MONOMER. KEGG R01066.
- H(+) + 2-deoxy-D-ribofuranose 5-phosphate(2-) + ADP <=> ATP + Deoxyribose in the intracellular. R02750 (EC 2.7.1.15), encoded by cpfrc_00488. KEGG R02750.
- 2-deoxy-alpha-D-ribose 1-phosphate(2-) <=> 2-deoxy-D-ribofuranose 5-phosphate(2-) in the intracellular. 2-deoxy-D-ribose 1-phosphate 1,5-phosphomutase (EC 5.4.2.7), encoded by MetaCyc_GH5Y_175_MONOMER. KEGG R02749.
- sedoheptulose 7-phosphate(2-) + D-glyceraldehyde 3-phosphate <=> D-xylulose 5-phosphate(2-) + D-ribose 5-phosphate in the intracellular. Sedoheptulose-7-phosphate:D-glyceraldehyde-3-phosphate glycolaldehyde transferase (EC 2.2.1.1), encoded by cpfrc_01101 or MetaCyc_GH5Y_1134_MONOMER. KEGG R01641.
- H(+) + AMP + 5-phosphoribosyl diphosphate <=> ATP + D-ribose 5-phosphate in the intracellular. ATP:D-ribose-5-phosphate diphosphotransferase (EC 2.7.6.1), encoded by cpfrc_00704 or MetaCyc_GH5Y_726_MONOMER. KEGG R01049.
- H(+) + ADP + D-ribose 5-phosphate <=> ATP + beta-D-ribose in the intracellular. ATP:D-ribose 5-phosphotransferase (EC 2.7.1.15), encoded by cpfrc_00488. KEGG R01051.
- D-ribulose 5-phosphate(2-) <=> D-ribose 5-phosphate in the intracellular. D-ribose-5-phosphate aldose-ketose-isomerase (EC 5.3.1.20, 5.3.1.6), encoded by cpfrc_01610 or MetaCyc_GH5Y_1653_MONOMER. KEGG R01056.
- alpha-D-ribose 1-phosphate(2-) <=> D-ribose 5-phosphate in the intracellular. D-Ribose 1,5-phosphomutase (EC 5.4.2.2, 5.4.2.7), encoded by cpfrc_01690. KEGG R01057.
- D-xylulose 5-phosphate(2-) <=> D-ribulose 5-phosphate(2-) in the intracellular. D-Ribulose-5-phosphate 3-epimerase (EC 5.1.3.1), encoded by cpfrc_01120 or MetaCyc_GH5Y_1153_MONOMER. KEGG R01529.
- CO(2) + D-ribulose 5-phosphate(2-) + NADPH <=> 6-phosphonatooxy-D-gluconate + NADP(+) in the intracellular. 6-phospho-D-gluconate:NADP+ 2-oxidoreductase (decarboxylating) (EC 1.1.1.-, 1.1.1.44), encoded by cpfrc_01011 or MetaCyc_GH5Y_1043_MONOMER. KEGG R01528.
- H2O + 6-O-phosphono-D-glucono-1,5-lactone <=> H(+) + 6-phosphonatooxy-D-gluconate in the intracellular. 6-Phospho-D-glucono-1,5-lactone lactonohydrolase (EC 3.1.1.31), encoded by cpfrc_01105 or MetaCyc_GH5Y_1138_MONOMER. KEGG R02035.
- H(+) + 6-phosphonatooxy-D-gluconate + ADP <=> ATP + D-gluconate in the intracellular. ATP:D-Gluconate 6-phosphotransferase (EC 2.7.1.12), encoded by cpfrc_00140. KEGG R01737.
- H2O + D-glucono-1,5-lactone <=> H(+) + D-gluconate in the intracellular. D-Glucono-1,5-lactone lactonohydrolase (EC 3.1.1.17), no gene assigned. KEGG R01519.
- H(+) + 6-O-phosphono-D-glucono-1,5-lactone + NADPH <=> NADP(+) + beta-D-glucose 6-phosphate(2-) in the intracellular. D-glucose-6-phosphate:NADP+ 1-oxidoreductase (EC 1.1.1.49), encoded by cpfrc_01103 or MetaCyc_GH5Y_1136_MONOMER. KEGG R00835, R02736.
- alpha-D-glucose 6-phosphate(2-) <=> beta-D-glucose 6-phosphate(2-) in the intracellular. alpha-D-Glucose 6-phosphate ketol-isomerase (EC 5.1.3.15, 5.3.1.9), encoded by cpfrc_00639 or cpfrc_02073. KEGG R02739.
- D-xylulose 5-phosphate(2-) + D-erythrose 4-phosphate(2-) <=> D-glyceraldehyde 3-phosphate + beta-D-fructofuranose 6-phosphate(2-) in the intracellular. D-Fructose 6-phosphate:D-glyceraldehyde-3-phosphate glycolaldehyde transferase (EC 2.2.1.1), encoded by cpfrc_01101 or MetaCyc_GH5Y_1134_MONOMER. KEGG R01067, R01830.
- D-erythrose 4-phosphate(2-) + beta-D-fructofuranose 6-phosphate(2-) <=> sedoheptulose 7-phosphate(2-) + D-glyceraldehyde 3-phosphate in the intracellular. sedoheptulose-7-phosphate:D-glyceraldehyde-3-phosphate glyceronetransferase (EC 2.2.1.2), encoded by cpfrc_01102 or MetaCyc_GH5Y_1135_MONOMER. KEGG R01827, R08575.
- H(+) + D-fructofuranose 1,6-bisphosphate(4-) + ADP <=> ATP + beta-D-fructofuranose 6-phosphate(2-) in the intracellular. ATP:D-fructose-6-phosphate 1-phosphotransferase (EC 2.7.1.11), encoded by cpfrc_00879 or cpfrc_00738 or MetaCyc_GH5Y_904_MONOMER. KEGG R00756, R04779.
- H2O + D-fructofuranose 1,6-bisphosphate(4-) <=> beta-D-fructofuranose 6-phosphate(2-) + phosphate in the intracellular. D-Fructose-1,6-bisphosphate 1-phosphohydrolase (EC 3.1.3.11), encoded by cpfrc_00738 or cpfrc_00879 or MetaCyc_GH5Y_762_MONOMER. KEGG R00762, R04780.
- beta-D-fructofuranose 6-phosphate(2-) <=> alpha-D-glucose 6-phosphate(2-) in the intracellular. alpha-D-Glucose 6-phosphate ketol-isomerase (EC 5.3.1.9), encoded by cpfrc_00639 or MetaCyc_GH5Y_661_MONOMER. KEGG R02740.
- H(+) + AMP + D-fructofuranose 1,6-bisphosphate(4-) <=> ADP + beta-D-fructofuranose 6-phosphate(2-) in the intracellular. ADP:D-fructose-6-phosphate 1-phosphotransferase (EC 2.7.1.146), encoded by cpfrc_00738 or cpfrc_00879. KEGG R05805, R09084.

Genes: cpfrc_01862, MetaCyc_GH5Y_1919_MONOMER, cpfrc_00879, cpfrc_00738, MetaCyc_GH5Y_904_MONOMER, MetaCyc_GH5Y_762_MONOMER, cpfrc_00639, MetaCyc_GH5Y_661_MONOMER, cpfrc_02073, cpfrc_00488, cpfrc_00164, MetaCyc_GH5Y_174_MONOMER, cpfrc_00704, MetaCyc_GH5Y_726_MONOMER, cpfrc_01101, MetaCyc_GH5Y_1134_MONOMER, cpfrc_01610, MetaCyc_GH5Y_1653_MONOMER, cpfrc_01120, MetaCyc_GH5Y_1153_MONOMER, cpfrc_01011, MetaCyc_GH5Y_1043_MONOMER, cpfrc_01105, MetaCyc_GH5Y_1138_MONOMER, cpfrc_01103, MetaCyc_GH5Y_1136_MONOMER, cpfrc_00140, cpfrc_01102, MetaCyc_GH5Y_1135_MONOMER, cpfrc_01690, MetaCyc_GH5Y_175_MONOMER